S. cerevisiae genome-scale model (desmondlun/MOST): Asparagine metabolism
Organism: an organism or community that the file does not name
4 reactions.

1. L-asparaginase 1 (ASP1), EC 3.5.1.1
   L-asparagine => L-aspartate + NH3  (cytosol)

2. L-asparaginase 2 (ASP31), EC 3.5.1.1
   L-asparagine => L-aspartate + NH3  (cytosol)

3. L-asparaginase 2 (ASP33), EC 3.5.1.1
   L-asparagine => L-aspartate + NH3  (cytosol)

4. L-asparaginase 2 (ASP34), EC 3.5.1.1
   L-asparagine => L-aspartate + NH3  (cytosol)